KBase model GCF_000696485.1: Folate biosynthesis
Organism: Halomonas campaniensis
13 reactions and 12 genes.
The model file names no subsystems; reactions are grouped by the subsystem or pathway that their identifiers have in BiGG, VMH, KEGG or MetaCyc, so a group may be only a fragment of its pathway.

reaction | equation | compartment | EC | gene rule | PMID
rxn01257_c0: chorismate:L-glutamine aminotransferase | L-Glutamine + Chorismate <=> L-Glutamate + ADC | cytosol | 2.6.1.85 | FF32_RS11695 or (FF32_RS11695 and FF32_RS16565) or FF32_RS11755 | -
rxn01603_c0: 7,8-dihydropteroate:L-glutamate ligase (ADP-forming) | ATP + L-Glutamate + Dihydropteroate => ADP + Phosphate + H+ + Dihydrofolate | cytosol | 6.3.2.12, 6.3.2.17 | FF32_RS13635 | -
rxn00689_c0: Tetrahydrofolate:L-glutamate gamma-ligase (ADP-forming) | ATP + L-Glutamate + Tetrahydrofolate => ADP + Phosphate + H+ + THF-L-glutamate | cytosol | 6.3.2.17 | FF32_RS13635 | -
rxn03841_c0: 4-amino-4-deoxychorismate pyruvate-lyase | ADC => Pyruvate + H+ + ABEE | cytosol | 4.1.3.38 | FF32_RS16800 | -
rxn02201_c0: 2-amino-4-hydroxy-6-hydroxymethyl-7,8-dihydropteridine-diphosphate:4-aminobenzoate 2-amino-4-hydroxydihydropteridine-6-methenyltransferase | ABEE + 2-Amino-4-hydroxy-6-hydroxymethyl-7-8-dihydropteridinediphosphate => PPi + H+ + Dihydropteroate | cytosol | 2.5.1.15 | FF32_RS07720 | -
rxn02200_c0: 2-amino-4-hydroxy-6-hydroxymethyl-7,8-dihydropteridine:4-aminobenzoate 2-amino-4-hydroxydihydropteridine-6-methenyltransferase | ABEE + 6-hydroxymethyl dihydropterin <=> H2O + Dihydropteroate | cytosol | 2.5.1.15 | FF32_RS07720 | -
rxn00302_c0: GTP 8,9-hydrolase | H2O + GTP => Formamidopyrimidine nucleoside triphosphate | cytosol | 3.5.4.16 | FF32_RS15775 or FF32_RS01705 | -
rxn03419_c0: formamidopyrimidine nucleoside triphosphate amidohydrolase | H2O + Formamidopyrimidine nucleoside triphosphate <=> Formate + H+ + 2,5-Diaminopyrimidine nucleoside triphosphate | cytosol | 3.5.4.16 | FF32_RS15775 or FF32_RS01705 | -
rxn03421_c0: 2,5-Diaminopyrimidine nucleoside triphosphate mutase | 2,5-Diaminopyrimidine nucleoside triphosphate <=> 2,5-Diamino-6-(5'-triphosphoryl-3',4'-trihydroxy-2'-oxopentyl)- amino-4-oxopyrimidine | cytosol | 3.5.4.16 | FF32_RS15775 or FF32_RS01705 | -
rxn03174_c0: 2-Amino-4-hydroxy-6-(erythro-1,2,3-trihydroxypropyl) dihydropteridine triphosphate hydrolase | 2,5-Diamino-6-(5'-triphosphoryl-3',4'-trihydroxy-2'-oxopentyl)- amino-4-oxopyrimidine => H2O + 7,8-Dihydroneopterin 3'-triphosphate | cytosol | 3.5.4.16 | FF32_RS15775 or FF32_RS01705 | -
rxn03167_c0: 2-Amino-4-hydroxy-6-(erythro-1,2,3-trihydroxypropyl) dihydropteridine triphosphate phosphohydrolase (alkaline optimum) | 3 H2O + 7,8-Dihydroneopterin 3'-triphosphate => 3 Phosphate + 3 H+ + Dihydroneopterin | cytosol | 3.1.3.1 | - | -
rxn02504_c0: 2-amino-4-hydroxy-6-(D-erythro-1,2,3-trihydroxypropyl)-7,8-dihydropteridine glycolaldehyde-lyase | Dihydroneopterin <=> Glycolaldehyde + 6-hydroxymethyl dihydropterin | cytosol | 4.1.2.25 | FF32_RS01480 | -
rxn02503_c0: ATP:2-amino-4-hydroxy-6-hydroxymethyl-7,8-dihydropteridine 6'-pyrophosphotransferase | ATP + 6-hydroxymethyl dihydropterin <=> AMP + H+ + 2-Amino-4-hydroxy-6-hydroxymethyl-7-8-dihydropteridinediphosphate | cytosol | 2.7.6.3 | FF32_RS07810 and FF32_RS05050 and FF32_RS01485 | -